A KEGG organism pathway
Organism: Methanobacterium ferruginis (Prokaryotes > Archaea > Methanobacteriota > Methanobacterium)
Projected from a reference pathway through KEGG orthologs, so not all of it need apply to this organism.
Only part of this genome's gene assignments is listed here.

[Reactions]
- 2-Carboxy-2,5-dihydro-5-oxofuran-2-acetate => 2-Oxo-2,3-dihydrofuran-5-acetate. 2-Carboxy-2,5-dihydro-5-oxofuran-2-acetate <=> 2-Oxo-2,3-dihydrofuran-5-acetate + CO2 (R03470, EC 4.1.1.44). Catalysed by 4-carboxymuconolactone decarboxylase: GCM10025860_08980, GCM10025860_16210.

This pathway is Degradation of aromatic compounds - Methanobacterium ferruginis.
KEGG pathway mfeg01220
Class: Pathway map
